One subsystem of GCA_009680455.1 (dienerlab/2026_strain_course), a genome-scale metabolic model of an organism or community that the file does not name: 10 reactions and 4 genes.

1. Ethanol:NADP+ oxidoreductase, EC 1.1.1.2
   NADP + Ethanol <-> H+ + NADPH + Acetaldehyde  (cytosol)
   Genes: WKRD01000002_1_371 or WKRD01000004_1_43 or WKRD01000015_1_1

2. Glycerol:NADP+ oxidoreductase, EC 1.1.1.2
   NADP + Glycerol <-> H+ + NADPH + D-Glyceraldehyde  (cytosol)
   Genes: WKRD01000002_1_371 or WKRD01000004_1_164 or WKRD01000004_1_43 or WKRD01000015_1_1

3. butanal:NAD+ oxidoreductase (CoA-acylating), EC 1.2.1.10
   NAD + CoA + Butanal <-> H+ + NADH + Butyryl-CoA  (cytosol)
   Genes: WKRD01000002_1_371

4. butanal:NADP+ oxidoreductase (CoA-acylating), EC 1.2.1.57
   NADP + CoA + Butanal <-> H+ + NADPH + Butyryl-CoA  (cytosol)
   Genes: WKRD01000002_1_371

5. (R)-Mevalonate:NADP+ oxidoreductase, EC 1.1.1.2
   NADPH + Mevaldate -> NADP + Mevalonic acid  (cytosol)
   Genes: WKRD01000002_1_371 or WKRD01000004_1_43 or WKRD01000015_1_1

6. indole-3-ethanol:NADP+ oxidoreductase, EC 1.1.1.2
   NADP + Tryptophol <-> H+ + NADPH + Indoleacetaldehyde  (cytosol)
   Genes: WKRD01000002_1_371 or WKRD01000004_1_43 or WKRD01000015_1_1

7. rxn02527, EC 1.1.1.-
   H+ + NADH + Butanal <-> NAD + n-Butanol  (cytosol)
   Genes: WKRD01000002_1_371 or WKRD01000004_1_43 or WKRD01000015_1_1

8. rxn02528, EC 1.1.1.2
   H+ + NADPH + Butanal <-> NADP + n-Butanol  (cytosol)
   Genes: WKRD01000002_1_371 or WKRD01000004_1_43 or WKRD01000015_1_1

9. 6-Hydroxyhexanoate:NADP+ oxidoreductase, EC 1.1.1.2
   NADP + 6-Hydroxyhexanoate <-> H+ + NADPH + 6-Oxohexanoate  (cytosol)
   Genes: WKRD01000002_1_371 or WKRD01000004_1_43 or WKRD01000015_1_1

10. pyruvate ferredoxin oxidoreductase, EC 1.2.7.1
   H+ + CO2 + Acetyl-CoA + 2 Reducedferredoxin <-> Pyruvate + CoA + 2 Oxidizedferredoxin  (cytosol)

Genes: WKRD01000002_1_371, WKRD01000004_1_43, WKRD01000015_1_1, WKRD01000004_1_164

Subsystem: pyruvate fermentation to butanol I